# Other glycan degradation - Bacillus cereus AH187
KEGG pathway bcr00511
Organism: Bacillus cereus AH187 (Prokaryotes > Bacteria > Bacilli > Bacillus)
Derived from the reference map by orthology, which does not show that the pathway is active here.
Only part of this genome's gene assignments is listed here.
Class: Metabolism > Glycan biosynthesis and metabolism

Genes:
  BCAH187_A3211: alpha-fucosidase [K15923; EC 3.2.1.51]
